One subsystem of Model Exported from COBRA Toolbox (hongzhonglu/yeast_GEM_multi_omics_analysis), a genome-scale metabolic model of Saccharomyces cerevisiae S288C: 18 reactions and 24 genes.

1. citrate to cis-aconitate(3-), cytoplasmic
   citrate ⇌ cis-aconitate + H2O  (cytoplasm)
   Genes: ACO1

2. cis-aconitate(3-) to isocitrate
   cis-aconitate + H2O ⇌ isocitrate  (cytoplasm)
   Genes: ACO1

3. fumarase, cytoplasmic
   fumarate + H2O ⇌ (S)-malate  (cytoplasm)
   Genes: FUM1

4. malate dehydrogenase, cytoplasmic
   (S)-malate + NAD ⇌ H+ + NADH + oxaloacetate  (cytoplasm)
   Genes: MDH2

5. isocitrate dehydrogenase (NADP+), peroxisomal
   isocitrate + NADP(+) → 2-oxoglutarate + CO2 + NADPH  (cytoplasm)
   Genes: IDP3

6. malate dehydrogenase, peroxisomal
   (S)-malate + NAD ⇌ H+ + NADH + oxaloacetate  (cytoplasm)
   Genes: MDH3

7. cis-aconitate(3-) to isocitrate
   cis-aconitate + H2O ⇌ isocitrate  (cytoplasm)
   Genes: ACO1

8. isocitrate dehydrogenase (NAD+)
   isocitrate + NAD → 2-oxoglutarate + CO2 + NADH  (cytoplasm)
   Genes: IDH1 and IDH2

9. oxoglutarate dehydrogenase (lipoamide)
   2-oxoglutarate + H+ + lipoamide → CO2 + S(8)-succinyldihydrolipoamide  (cytoplasm)
   Genes: (KGD2 and LPD1 and KGD1 and KGD4) or (KGD2 and LPD1 and KGD1)

10. oxoglutarate dehydrogenase (dihydrolipoamide S-succinyltransferase)
   CoA + S(8)-succinyldihydrolipoamide → dihydrolipoamide + succinyl-CoA  (cytoplasm)
   Genes: (KGD2 and LPD1 and KGD1 and KGD4) or (KGD2 and LPD1 and KGD1)

11. succinate-CoA ligase (ADP-forming)
   ADP + phosphate + succinyl-CoA → ATP + CoA + succinate  (cytoplasm)
   Genes: LSC2 and LSC1

12. fumarate reductase
   FADH2 + fumarate ⇌ FAD + H+ + succinate  (cytoplasm)
   Genes: FRD1
   Note: model.S(606,350) curated (PR #222)

13. succinate dehydrogenase (ubiquinone-6)
   succinate + ubiquinone-6 ⇌ fumarate + ubiquinol-6  (cytoplasm)
   Genes: (SDH4 and SDH9 and SDH3 and SDH2) or (SDH4 and SDH3 and SDH1 and SDH2) or (SHH4 and SDH9 and SDH3 and SDH2)

14. fumarase
   fumarate + H2O ⇌ (S)-malate  (cytoplasm)
   Genes: FUM1

15. malate dehydrogenase
   (S)-malate + NAD ⇌ H+ + NADH + oxaloacetate  (cytoplasm)
   Genes: MDH1

16. citrate synthase
   acetyl-CoA + H2O + oxaloacetate → citrate + CoA + H+  (cytoplasm)
   Genes: CIT1 or CIT3

17. citrate to cis-aconitate(3-)
   citrate ⇌ cis-aconitate + H2O  (cytoplasm)
   Genes: ACO1

18. isocitrate dehydrogenase
   isocitrate + NADP(+) → 2-oxoglutarate + CO2 + NADPH  (cytoplasm)
   Genes: IDP1

Subsystem: Citrate cycle (TCA cycle)